Propanoate metabolism in Listeria monocytogenes
Subsystem of 1639.993 (emmamglass/PATHGENN), a genome-scale metabolic model of Listeria monocytogenes. It holds 12 reactions and 26 genes.
The model file names no subsystems; reactions are grouped by the subsystem or pathway that their identifiers have in BiGG, VMH, KEGG or MetaCyc, so a group may be only a fragment of its pathway.
The model names genes by KEGG entries, such as lmo:lmo1906. These are probably homologs, not this organism's own genes.

reaction | equation | compartment | EC | gene rule | PMID
Glycerone-Phosphate Phosphate-Lyase (Methylglyoxal-Forming) | Glycerone-phosphate => 2-Oxopropanal + Phosphate | cytosol | 4.2.3.3 | lmo:lmo1906 | -
R02528 | NADPH + H+ + 2-Oxopropanal <=> Acetol + NADP | cytosol | 1.1.1.- | lmt:LMRG_00236 | -
ATP:propanoate phosphotransferase | Propionate + ATP <=> ADP + Propionyl phosphate | cytosol | 2.7.2.1, 2.7.2.15 | lmoc:LMOSLCC5850_1645 or achr:C2U31_11105 or lmt:LMRG_00611 | -
PTAALT-RXN | Propionyl-CoA + Phosphate <=> Propionyl phosphate + CoA | cytosol | 2.3.1.-, 2.3.1.222, 2.3.1.8 | lmo:lmo2103 or rtg:NCTC13098_06494 or lia:JL58_06030 or lmt:LMRG_00603 | -
2-Hydroxybutyrate:NAD+ oxidoreductase | 2-Hydroxybutyrate + NAD <=> NADH + H+ + 2-Oxobutyrate | cytosol | 1.1.1.27 | lmo:lmo0210 or tvu:AB849_006125 or lmt:LMRG_01300 or lmt:LMRG_01436 | -
2-Oxobutanoate formate lyase | CoA + 2-Oxobutyrate <=> Formate + Propionyl-CoA | cytosol | 2.3.1.-, 2.3.1.54 | lmo:lmo1917 or lmt:LMRG_00858 | -
Propionyladenylate:Coa Propionyltransferase | CoA + Propionyladenylate <=> AMP + H+ + Propionyl-CoA | cytosol | 6.2.1.1, 6.2.1.17 | lmt:LMRG_01976 or llm:llmg_0627 | -
Lactoyl-Coa:Propanoate Coa-Transferase | Lactoyl-CoA + Propionate <=> Propionyl-CoA + L-Lactate | cytosol | 2.8.3.-, 2.8.3.1 | lmt:LMRG_01660 | -
Propane-1,2-Diol Hydro-Lyase | (2S)-propane-1,2-diol => H2O + Propanal | cytosol | 4.2.1.28 | lmo:lmo1153 or lmr:LMR479A_1176 or lmo:lmo1154 or cale:FDN13_09670 | -
Propane-1,3-diol:NAD+ 1-oxidoreductase | Propanal + NADH + H+ <=> Optal + NAD | cytosol | 1.1.1.1, 1.1.1.202 | yel:LC20_02023 or lmt:LMRG_00609 or lmt:LMRG_00617 | -
ATP:propanoate adenyltransferase | ATP + Propionate => Propionyladenylate + PPi | cytosol | 6.2.1.1, 6.2.1.17 | lmt:LMRG_01976 or llm:llmg_0627 | -
(2S,3R)-3-Hydroxybutane-1,2,3-tricarboxylate pyruvate-lyase | Methylisocitrate <=> Pyruvate + Succinate | cytosol | 4.1.3.30 | paco:AACT_0474 | -

Genes: yel:LC20_02023, lmt:LMRG_00609, lmt:LMRG_00617, lmo:lmo1906, lmo:lmo2103, rtg:NCTC13098_06494, lia:JL58_06030, lmt:LMRG_00603, lmt:LMRG_00236, lmoc:LMOSLCC5850_1645, achr:C2U31_11105, lmt:LMRG_00611, lmo:lmo0210, tvu:AB849_006125, lmt:LMRG_01300, lmt:LMRG_01436, lmo:lmo1917, lmt:LMRG_00858, lmo:lmo1153, lmr:LMR479A_1176, lmo:lmo1154, cale:FDN13_09670, lmt:LMRG_01976, llm:llmg_0627, lmt:LMRG_01660, paco:AACT_0474